Ubiquinone and other terpenoid-quinone biosynthesis in Limosilactobacillus reuteri
Subsystem of Lactobacillus reuteri strain I49 (Tjmoutinho/Lactobacillus), a genome-scale metabolic model of Limosilactobacillus reuteri. It holds 10 reactions and 5 genes.
The model file names no subsystems; reactions are grouped by the subsystem or pathway that their identifiers have in BiGG, VMH, KEGG or MetaCyc, so a group may be only a fragment of its pathway.

reaction | equation | compartment | EC | gene rule | PMID
L-Tyrosine:2-oxoglutarate aminotransferase | 2-Oxoglutarate + L-Tyrosine <-> L-Glutamate + p-hydroxyphenylpyruvate | cytosol | 2.6.1.1, 2.6.1.5, 2.6.1.57 | 1598_._349_._peg_._1659 or 1598_._349_._peg_._417 | -
(1R,6R)-6-hydroxy-2-succinylcyclohexa-2,4-diene-1-carboxylate hydrolyase (2-succinylbenzoate-forming) | SHCHC -> H2O + Succinylbenzoate | cytosol | 4.2.1.113 | 1598_._349_._peg_._1022 | -
O-Succinylbenzoate:CoA ligase (AMP-forming) | ATP + CoA + Succinylbenzoate -> PPi + AMP + H+ + Succinylbenzoyl-CoA | cytosol | 6.2.1.26 | 1598_._349_._peg_._229 | -
4-(2-carboxyphenyl)-4-oxobutanoyl-CoA dehydratase (cyclizing) | H+ + Succinylbenzoyl-CoA -> H2O + 1,4-Dihydroxy-2-naphthoyl-CoA | cytosol | 4.1.3.36 | 1598_._349_._peg_._230 | -
rxn03397_c | S-Adenosyl-L-methionine + 2-Octaprenyl-6-methoxy-1,4-benzoquinone -> S-Adenosyl-homocysteine + H+ + 2-Octaprenyl-3-methyl-6-methoxy-1,4-benzoquinone | cytosol | 2.1.1.201 | - | -
2-Octaprenyl-3-methyl-6-methoxy-1,4-benzoquinone ,NADPH2:oxygen oxidoreductase | NADPH + O2 + H+ + 2-Octaprenyl-3-methyl-6-methoxy-1,4-benzoquinone -> H2O + NADP + 2-Octaprenyl-3-methyl-5-hydroxy-6-methoxy-1,4-benzoquinone | cytosol | 1.14.13.- | - | -
3-demethylubiquinone-9 3-o-methyltransferase | S-Adenosyl-L-methionine + 2-Octaprenyl-3-methyl-5-hydroxy-6-methoxy-1,4-benzoquinone -> S-Adenosyl-homocysteine + H+ + Ubiquinone-8 | cytosol | 2.1.1.64 | - | -
S-adenosyl-L-methionine:3-(all-trans-octaprenyl)benzene-1,2-diol 2-O-methyltransferase | S-Adenosyl-L-methionine + 2-Octaprenyl-6-hydroxyphenol -> S-Adenosyl-homocysteine + H+ + 2-Octaprenyl-6-methoxyphenol | cytosol | 2.1.1.222 | - | -
all-trans-octaprenyl-diphosphate:4-hydroxybenzoate 3-octaprenyltransferase | 4-Hydroxybenzoate + Farnesylfarnesylgeraniol -> PPi + H+ + 3-Octaprenyl-4-hydroxybenzoate | cytosol | 2.5.1.-, 2.5.1.39 | - | -
3-octaprenyl-4-hydroxybenzoate carboxy-lyase | H+ + 3-Octaprenyl-4-hydroxybenzoate -> CO2 + 2-Octaprenylphenol | cytosol | 4.1.1.- | - | -

Genes: 1598_._349_._peg_._1659, 1598_._349_._peg_._417, 1598_._349_._peg_._230, 1598_._349_._peg_._229, 1598_._349_._peg_._1022